Transport, Golgi membrane in Yarrowia lipolytica CLIB122
Subsystem of blankName (JBiaggi/GECKO), a genome-scale metabolic model of Yarrowia lipolytica CLIB122. It holds 12 reactions.

reaction | equation | compartment | EC | gene rule | PMID
H2O transport, cytoplasm-Golgi membrane | H2O [cytoplasm] → H2O [Golgi membrane] | several | - | - | -
H2O transport, cytoplasm-Golgi membrane (reversible) | H2O [Golgi membrane] → H2O [cytoplasm] | several | - | - | -
phosphate transport, cytoplasm-Golgi membrane | phosphate [cytoplasm] → phosphate [Golgi membrane] | several | - | - | -
phosphate transport, cytoplasm-Golgi membrane (reversible) | phosphate [Golgi membrane] → phosphate [cytoplasm] | several | - | - | -
carbon dioxide transport, cytoplasm-Golgi membrane | CO2 [cytoplasm] → CO2 [Golgi membrane] | several | - | - | -
carbon dioxide transport, cytoplasm-Golgi membrane (reversible) | CO2 [Golgi membrane] → CO2 [cytoplasm] | several | - | - | -
ATP transport, cytoplasm-Golgi membrane | ATP [cytoplasm] → ATP [Golgi membrane] | several | - | - | -
ATP transport, cytoplasm-Golgi membrane (reversible) | ATP [Golgi membrane] → ATP [cytoplasm] | several | - | - | -
ADP transport, cytoplasm-Golgi membrane | ADP [cytoplasm] → ADP [Golgi membrane] | several | - | - | -
ADP transport, cytoplasm-Golgi membrane (reversible) | ADP [Golgi membrane] → ADP [cytoplasm] | several | - | - | -
H+ transport, cytoplasm-Golgi membrane | H+_p+1 [cytoplasm] → H+_p+1 [Golgi membrane] | several | - | - | -
H+ transport, cytoplasm-Golgi membrane (reversible) | H+_p+1 [Golgi membrane] → H+_p+1 [cytoplasm] | several | - | - | -